Staphylococcus aureus subsp. aureus MSSA476 SEED model (ModelSEED/ProjectNotebooks): Methionine Biosynthesis
Organism: Staphylococcus aureus subsp. aureus MSSA476
19 reactions and 14 genes.

1. 5-methyltetrahydrofolate:NAD+ oxidoreductase (rxn04954), EC 1.5.1.20
   NAD + 5-Methyltetrahydrofolate <-> NADH + H+ + 5-10-Methylenetetrahydrofolate  (cytosol)
   Genes: peg.325

2. 5-methyltetrahydrofolate:NADP+ oxidoreductase (rxn00910), EC 1.5.1.20
   NADP + 5-Methyltetrahydrofolate <-> NADPH + H+ + 5-10-Methylenetetrahydrofolate  (cytosol)
   Genes: peg.325

3. L-Homoserine:NADP+ oxidoreductase (rxn01302), EC 1.1.1.3
   NADP + L-Homoserine <-> NADPH + H+ + L-Aspartate4-semialdehyde  (cytosol)
   Genes: peg.1260

4. serine O-acetyltransferase (rxn00423), EC 2.3.1.30
   Acetyl-CoA + L-Serine -> CoA + O-Acetyl-L-serine  (cytosol)
   Genes: peg.481

5. O3-Acetyl-L-serine acetate-lyase (adding hydrogen sulfide) (rxn00649), EC 2.5.1.47
   H2S + O-Acetyl-L-serine -> Acetate + H+ + L-Cysteine  (cytosol)
   Genes: peg.465

6. O-Acetyl-L-homoserine succinate-lyase (adding cysteine) (rxn02302), EC 2.5.1.49
   L-Cysteine + O-Acetyl-L-homoserine <-> Acetate + H+ + Cystathionine  (cytosol)
   Genes: peg.327

7. cysteine synthase (Thiosulfate) (rxn05733), EC 4.2.99.8
   H2S2O3 + O-Acetyl-L-serine + trdrd <-> Acetate + Sulfite + L-Cysteine + trdox  (cytosol)
   Genes: peg.465

8. L-Cysteine L-homocysteine-lyase (deaminating) (rxn00566), EC 4.4.1.1
   H2O + L-Cysteine -> NH3 + Pyruvate + H2S  (cytosol)
   Genes: peg.326

9. O-Succinyl-L-homoserine succinate-lyase (adding cysteine) (rxn01816), EC 2.5.1.48
   Succinate + H+ + Cystathionine <-> L-Cysteine + O-Succinyl-L-homoserine  (cytosol)
   Genes: peg.327

10. O-Succinyl-L-homoserine succinate-lyase (adding cysteine) (rxn00740), EC 2.5.1.48
   H2O + O-Succinyl-L-homoserine -> NH3 + Succinate + H+ + 2-Oxobutyrate  (cytosol)
   Genes: peg.327

11. L-Cystathionine Lysteine-lyase (deaminating) (rxn00742), EC 4.4.1.1
   H2O + Cystathionine -> NH3 + L-Cysteine + 2-Oxobutyrate  (cytosol)
   Genes: peg.412

12. Cystathionine L-homocysteine-lyase (deaminating) (rxn00950), EC 4.4.1.8
   H2O + Cystathionine -> NH3 + Pyruvate + Homocysteine  (cytosol)
   Genes: peg.326

13. 5-Methyltetrahydropteroyltri-L-glutamate:L-homocysteine (rxn03052), EC 2.1.1.14
   Homocysteine + 5-Methyltetrahydropteroyltri-L-glutamate <-> L-Methionine + Tetrahydropteroyltri-L-glutamate  (cytosol)
   Genes: peg.324

14. ATP:L-methione S-adenosyltransferase (rxn00126), EC 2.5.1.6
   H2O + ATP + L-Methionine -> Phosphate + PPi + S-Adenosyl-L-methionine  (cytosol)
   Genes: peg.1697

15. S-(5-deoxy-D-ribos-5-yl)-L-homocysteine homocysteine-lyase (rxn05958), EC 4.4.1.21
   S-Ribosylhomocysteine <-> Homocysteine + 4-5-dihydroxy-2-3-pentanedione  (cytosol)
   Genes: peg.2014

16. L-Serine hydro-lyase (adding homocysteine) (rxn00953), EC 4.2.1.22
   L-Serine + Homocysteine <-> H2O + Cystathionine  (cytosol)
   Genes: peg.411

17. ATP:L-homoserine O-phosphotransferase (rxn01300), EC 2.7.1.39
   ATP + L-Homoserine <-> ADP + O-Phospho-L-homoserine  (cytosol)
   Genes: peg.1262

18. S-Adenosyl-L-homocysteine homocysteinylribohydrolase (rxn00143), EC 3.2.2.9
   H2O + S-Adenosyl-homocysteine <-> Adenine + S-Ribosylhomocysteine  (cytosol)
   Genes: peg.1521

19. Acetyl-CoA:L-homoserine O-acetyltransferase (rxn01303), EC 2.3.1.31
   Acetyl-CoA + L-Homoserine -> CoA + O-Acetyl-L-homoserine  (cytosol)
   Genes: peg.12

Genes: peg.325, peg.324, peg.1260, peg.327, peg.481, peg.412, peg.465, peg.1262, peg.326, peg.1521, peg.2014, peg.12, peg.1697, peg.411